A KEGG organism pathway
Organism: Hypericibacter adhaerens (Prokaryotes > Bacteria > Alphaproteobacteria > Hypericibacter) (part 1 of 2)
Genes are placed on KEGG's reference pathway by orthology. The organism may not use every step.

## Reaction sequence 1
Step 1: Cob(II)yrinate a,c diamide => Adenosyl cobyrinate a,c diamide. 2 ATP + 2 Cob(II)yrinate a,c diamide + [Reduced NADPH---hemoprotein reductase] <=> 2 Triphosphate + 2 Adenosyl cobyrinate a,c diamide + [Oxidized NADPH---hemoprotein reductase] (R12184, EC 2.5.1.17). Catalysed by cob(I)alamin adenosyltransferase: pduO (FRZ61_44280); cob(I)alamin adenosyltransferase: cobO (FRZ61_38140).
Step 2: Adenosyl cobyrinate a,c diamide => Adenosyl cobyrinate hexaamide. Adenosyl cobyrinate a,c diamide + 4 L-Glutamine + 4 ATP + 4 H2O <=> Adenosyl cobyrinate hexaamide + 4 L-Glutamate + 4 Orthophosphate + 4 ADP (R05225, EC 6.3.5.10). Catalysed by adenosylcobyric acid synthase: cobQ (FRZ61_38130).
Step 3: Adenosyl cobyrinate hexaamide => Adenosyl cobinamide. ATP + Adenosyl cobyrinate hexaamide + (R)-1-Aminopropan-2-ol <=> ADP + Orthophosphate + Adenosyl cobinamide (R07302, EC 6.3.1.10). Catalysed by adenosylcobinamide-phosphate synthase: cobD (FRZ61_38120).
Step 4: Adenosyl cobinamide => Adenosyl cobinamide phosphate. Adenosyl cobinamide + ATP <=> Adenosyl cobinamide phosphate + ADP (R05221, EC 2.7.1.156). Catalysed by adenosylcobinamide kinase / adenosylcobinamide-phosphate guanylyltransferase: cobP (FRZ61_38170). Alternatively: Adenosyl cobinamide + GTP <=> Adenosyl cobinamide phosphate + GDP (R06558, EC 2.7.1.156). Catalysed by adenosylcobinamide kinase / adenosylcobinamide-phosphate guanylyltransferase: cobP.
  Alternative to steps 3-4: Adenosyl cobyrinate hexaamide => Adenosyl cobinamide phosphate. Adenosyl cobyrinate hexaamide + D-1-Aminopropan-2-ol O-phosphate + ATP <=> Adenosyl cobinamide phosphate + ADP + Orthophosphate (R06529, EC 6.3.1.10). Catalysed by adenosylcobinamide-phosphate synthase: cobD.
Step 5: Adenosyl cobinamide phosphate => Adenosine-GDP-cobinamide. Adenosyl cobinamide phosphate + GTP <=> Adenosine-GDP-cobinamide + Diphosphate (R05222, EC 2.7.7.62). Catalysed by adenosylcobinamide kinase / adenosylcobinamide-phosphate guanylyltransferase: cobP.
Step 6: New starting compound: Dimethylbenzimidazole => N1-(5-Phospho-alpha-D-ribosyl)-5,6-dimethylbenzimidazole. Nicotinate D-ribonucleotide + Dimethylbenzimidazole <=> Nicotinate + N1-(5-Phospho-alpha-D-ribosyl)-5,6-dimethylbenzimidazole + H+ (R04148, EC 2.4.2.21). Catalysed by nicotinate-nucleotide--dimethylbenzimidazole phosphoribosyltransferase: cobT (FRZ61_00330).
Step 7: N1-(5-Phospho-alpha-D-ribosyl)-5,6-dimethylbenzimidazole => alpha-Ribazole. N1-(5-Phospho-alpha-D-ribosyl)-5,6-dimethylbenzimidazole + H2O <=> alpha-Ribazole + Orthophosphate (R04594, EC 3.1.3.73). Catalysed by alpha-ribazole phosphatase: FRZ61_00310.
Step 8: Adenosine-GDP-cobinamide + alpha-Ribazole => Cobamide coenzyme. Cobamide coenzyme + GMP <=> Adenosine-GDP-cobinamide + alpha-Ribazole (R05223, EC 2.7.8.26). Catalysed by adenosylcobinamide-GDP ribazoletransferase: cobS (FRZ61_00320).

## Reaction sequence 2
Step 1: UMP <=> UDP. ATP + UMP <=> ADP + UDP (R00158, EC 2.7.4.22). Catalysed by uridylate kinase: pyrH (FRZ61_22690).
Step 2: UDP <=> UTP. ATP + UDP <=> ADP + UTP (R00156, EC 2.7.4.6). Catalysed by nucleoside-diphosphate kinase: ndk (FRZ61_30760).
Step 3: UTP => CTP. ATP + UTP + Ammonia <=> ADP + Orthophosphate + CTP (R00571, EC 6.3.4.2). Catalysed by CTP synthase: pyrG (FRZ61_22310). Alternatively: ATP + UTP + L-Glutamine + H2O <=> ADP + Orthophosphate + CTP + L-Glutamate (R00573, EC 6.3.4.2). Catalysed by CTP synthase: pyrG.
Step 4: CTP <=> CDP. ATP + CDP <=> ADP + CTP (R00570, EC 2.7.4.6). Catalysed by nucleoside-diphosphate kinase: ndk.

## Reaction sequence 3
Step 1: Pantothenate => D-4'-Phosphopantothenate. ATP + Pantothenate <=> ADP + D-4'-Phosphopantothenate (R03018, EC 2.7.1.33). Catalysed by type III pantothenate kinase: coaX (FRZ61_22840).
Step 2: D-4'-Phosphopantothenate => (R)-4'-Phosphopantothenoyl-L-cysteine. CTP + D-4'-Phosphopantothenate + L-Cysteine <=> CMP + Diphosphate + (R)-4'-Phosphopantothenoyl-L-cysteine (R04231, EC 6.3.2.5). Catalysed by phosphopantothenoylcysteine decarboxylase / phosphopantothenate---cysteine ligase: FRZ61_52730.
Step 3: (R)-4'-Phosphopantothenoyl-L-cysteine => Pantetheine 4'-phosphate. (R)-4'-Phosphopantothenoyl-L-cysteine <=> Pantetheine 4'-phosphate + CO2 (R03269, EC 4.1.1.36). Catalysed by phosphopantothenoylcysteine decarboxylase / phosphopantothenate---cysteine ligase: FRZ61_52730.
Step 4: Pantetheine 4'-phosphate => Dephospho-CoA. ATP + Pantetheine 4'-phosphate <=> Diphosphate + Dephospho-CoA (R03035, EC 2.7.7.3). Catalysed by pantetheine-phosphate adenylyltransferase: coaD (FRZ61_20890).
Step 5: Dephospho-CoA => CoA. ATP + Dephospho-CoA <=> ADP + CoA (R00130, EC 2.7.1.24). Catalysed by dephospho-CoA kinase: coaE (FRZ61_50410).

## Reaction sequence 4
Step 1: GTP => (8S)-3',8-Cyclo-7,8-dihydroguanosine 5'-triphosphate. GTP + S-Adenosyl-L-methionine + Reduced acceptor <=> (8S)-3',8-Cyclo-7,8-dihydroguanosine 5'-triphosphate + 5'-Deoxyadenosine + L-Methionine + Acceptor (R09394, EC 4.1.99.22). Catalysed by GTP 3',8-cyclase: moaA (FRZ61_35410).
Step 2: (8S)-3',8-Cyclo-7,8-dihydroguanosine 5'-triphosphate => Precursor Z. (8S)-3',8-Cyclo-7,8-dihydroguanosine 5'-triphosphate + H2O <=> Precursor Z + Diphosphate (R11372, EC 4.6.1.17). Catalysed by cyclic pyranopterin monophosphate synthase: moaC (FRZ61_22410).
Step 3: Precursor Z => Molybdopterin. Precursor Z + 2 Thiocarboxy-[sulfur-carrier protein] <=> Molybdopterin + 2 Sulfur-carrier protein (R09395, EC 2.8.1.12). Catalysed by molybdopterin synthase catalytic subunit: moaE (FRZ61_09720).
Step 4: Molybdopterin => Adenylated molybdopterin. ATP + Molybdopterin <=> Diphosphate + Adenylated molybdopterin (R09726, EC 2.7.7.75). Catalysed by molybdopterin adenylyltransferase: FRZ61_08180.
Step 5: Adenylated molybdopterin => Molybdoenzyme molybdenum cofactor. Adenylated molybdopterin + Molybdate <=> Molybdoenzyme molybdenum cofactor + AMP + H2O (R09735, EC 2.10.1.1). Catalysed by molybdopterin molybdotransferase: FRZ61_06430, FRZ61_09790, moeA (FRZ61_22420).

## Reaction sequence 5
Step 1: IMP => N6-(1,2-Dicarboxyethyl)-AMP. GTP + IMP + L-Aspartate <=> GDP + Orthophosphate + N6-(1,2-Dicarboxyethyl)-AMP (R01135, EC 6.3.4.4). Catalysed by adenylosuccinate synthase: purA (FRZ61_39160).
Step 2: N6-(1,2-Dicarboxyethyl)-AMP => AMP. N6-(1,2-Dicarboxyethyl)-AMP <=> Fumarate + AMP (R01083, EC 4.3.2.2). Catalysed by adenylosuccinate lyase: FRZ61_36080.
Step 3: AMP => ADP. ATP + AMP <=> 2 ADP (R00127, EC 2.7.4.3). Catalysed by adenylate kinase: adk (FRZ61_18340).
Step 4: ADP => ATP. ATP + NDP <=> ADP + Nucleoside triphosphate (R00331, EC 2.7.4.6). Catalysed by nucleoside-diphosphate kinase: ndk.

## Reaction sequence 6
Step 1: Tetrahydrofolate => 5,10-Methylenetetrahydrofolate. 5,10-Methylenetetrahydrofolate + Glycine + H2O <=> Tetrahydrofolate + L-Serine (R00945, EC 2.1.2.1). Catalysed by glycine hydroxymethyltransferase: glyA2 (FRZ61_26530).
Step 2: 5,10-Methylenetetrahydrofolate <=> 5,10-Methenyltetrahydrofolate. 5,10-Methylenetetrahydrofolate + NADP+ <=> 5,10-Methenyltetrahydrofolate + NADPH (R01220, EC 1.5.1.5). Catalysed by methylenetetrahydrofolate dehydrogenase (NADP+) / methenyltetrahydrofolate cyclohydrolase: folD (FRZ61_48970).
Step 3: 5,10-Methenyltetrahydrofolate <=> 10-Formyltetrahydrofolate. 5,10-Methenyltetrahydrofolate + H2O <=> 10-Formyltetrahydrofolate + H+ (R01655, EC 3.5.4.9). Catalysed by methylenetetrahydrofolate dehydrogenase (NADP+) / methenyltetrahydrofolate cyclohydrolase: folD.
Step 4: 10-Formyltetrahydrofolate => Tetrahydrofolate. Tetrahydrofolate + Formate + ATP <=> ADP + Orthophosphate + 10-Formyltetrahydrofolate (R00943, EC 6.3.4.3). Catalysed by formate--tetrahydrofolate ligase: fhs (FRZ61_17280).

## Reaction sequence 7
Step 1: Octanoyl-[acp] => [Lipoyl-carrier protein E2]-N6-octanoyl-L-lysine. Octanoyl-[acp] + Lipoyl-carrier protein E2 <=> [Lipoyl-carrier protein E2]-N6-octanoyl-L-lysine + Acyl-carrier protein (R12427, EC 2.3.1.181). Catalysed by lipoyl(octanoyl) transferase: lipB (FRZ61_18500).
Step 2: [Lipoyl-carrier protein E2]-N6-octanoyl-L-lysine => Enzyme N6-(dihydrolipoyl)lysine. [Lipoyl-carrier protein E2]-N6-octanoyl-L-lysine + [Fe-S] cluster scaffold protein carrying a [4Fe-4S]2+ cluster + 2 S-Adenosyl-L-methionine + 2 Reduced [2Fe-2S] ferredoxin + 8 H+ <=> Enzyme N6-(dihydrolipoyl)lysine + [Fe-S] cluster scaffold protein + 2 Hydrogen sulfide + 4 Fe2+ + 2 L-Methionine + 2 5'-Deoxyadenosine + 2 Oxidized [2Fe-2S] ferredoxin (R12423, EC 2.8.1.8). Catalysed by lipoyl synthase: lipA (FRZ61_21910).
Step 3: From the substrate of step 1: Octanoyl-[acp] => [Glycine cleavage system H]-N6-octanoyl-L-lysine. Octanoyl-[acp] + Glycine cleavage system H <=> [Glycine cleavage system H]-N6-octanoyl-L-lysine + Acyl-carrier protein (R12428, EC 2.3.1.181). Catalysed by lipoyl(octanoyl) transferase: lipB.
Step 4: [Glycine cleavage system H]-N6-octanoyl-L-lysine => Dihydrolipoylprotein. [Glycine cleavage system H]-N6-octanoyl-L-lysine + [Fe-S] cluster scaffold protein carrying a [4Fe-4S]2+ cluster + 2 S-Adenosyl-L-methionine + 2 Reduced [2Fe-2S] ferredoxin + 8 H+ <=> Dihydrolipoylprotein + [Fe-S] cluster scaffold protein + 2 Hydrogen sulfide + 4 Fe2+ + 2 L-Methionine + 2 5'-Deoxyadenosine + 2 Oxidized [2Fe-2S] ferredoxin (R12424, EC 2.8.1.8). Catalysed by lipoyl synthase: lipA.

## Reaction sequence 8
Step 1: L-Glutamate => gamma-L-Glutamyl-L-cysteine. ATP + L-Glutamate + L-Cysteine <=> ADP + Orthophosphate + gamma-L-Glutamyl-L-cysteine (R00894, EC 6.3.2.2). Catalysed by glutamate---cysteine ligase: gsh1 (FRZ61_07670).
Step 2: gamma-L-Glutamyl-L-cysteine => Glutathione. ATP + gamma-L-Glutamyl-L-cysteine + Glycine <=> ADP + Orthophosphate + Glutathione (R00497, EC 6.3.2.3). Catalysed by glutathione synthase: gshB (FRZ61_49860).

## Reaction sequence 9
Step 1: Uroporphyrinogen III => Precorrin 2. 2 S-Adenosyl-L-methionine + Uroporphyrinogen III <=> 2 S-Adenosyl-L-homocysteine + Precorrin 2 (R03194, EC 2.1.1.107). Catalysed by uroporphyrin-III C-methyltransferase / precorrin-2 dehydrogenase / sirohydrochlorin ferrochelatase: cysG (FRZ61_04320); uroporphyrin-III C-methyltransferase: FRZ61_37990.
Step 2: Precorrin 2 => Sirohydrochlorin. Precorrin 2 + NAD+ <=> Sirohydrochlorin + NADH + H+ (R03947, EC 1.3.1.76). Catalysed by uroporphyrin-III C-methyltransferase / precorrin-2 dehydrogenase / sirohydrochlorin ferrochelatase: cysG.
Step 3: Sirohydrochlorin => Cobalt-sirohydrochlorin. Sirohydrochlorin + Cobalt ion <=> Cobalt-sirohydrochlorin + 2 H+ (R05807, EC 4.99.1.3). Catalysed by sirohydrochlorin cobaltochelatase: FRZ61_38110.
Step 4: Cobalt-sirohydrochlorin => Cobalt-factor III. Cobalt-sirohydrochlorin + S-Adenosyl-L-methionine <=> Cobalt-factor III + S-Adenosyl-L-homocysteine (R05808, EC 2.1.1.151). Catalysed by precorrin-2/cobalt-factor-2 C20-methyltransferase: FRZ61_38080.
Step 5: Cobalt-factor III => Cobalt-precorrin 4. S-Adenosyl-L-methionine + Cobalt-factor III + Reduced acceptor <=> S-Adenosyl-L-homocysteine + Cobalt-precorrin 4 + Acceptor (R11580, EC 2.1.1.272). Catalysed by cobalt-precorrin 5A hydrolase / cobalt-factor III methyltransferase / precorrin-3B C17-methyltransferase: FRZ61_38070.
Step 6: Cobalt-precorrin 4 => Cobalt-precorrin 5A. Cobalt-precorrin 4 + S-Adenosyl-L-methionine <=> Cobalt-precorrin 5A + S-Adenosyl-L-homocysteine (R05810, EC 2.1.1.271). Catalysed by precorrin-4/cobalt-precorrin-4 C11-methyltransferase: FRZ61_38060.
Step 7: Cobalt-precorrin 5A => Cobalt-precorrin 5B. Cobalt-precorrin 5A + H2O <=> Cobalt-precorrin 5B + Acetaldehyde (R07772, EC 3.7.1.12). Catalysed by cobalt-precorrin 5A hydrolase / cobalt-factor III methyltransferase / precorrin-3B C17-methyltransferase: FRZ61_38070.
Step 8: Cobalt-precorrin 5B => Cobalt-precorrin 6. Cobalt-precorrin 5B + S-Adenosyl-L-methionine <=> Cobalt-precorrin 6 + S-Adenosyl-L-homocysteine (R07773, EC 2.1.1.195). Catalysed by cobalt-precorrin-5B (C1)-methyltransferase: cbiD (FRZ61_38000).
Step 9: Cobalt-precorrin 6 => Cobalt-dihydro-precorrin 6. Cobalt-precorrin 6 + NADH + H+ <=> Cobalt-dihydro-precorrin 6 + NAD+ (R05812, EC 1.3.1.106). Catalysed by precorrin-6A/cobalt-precorrin-6A reductase: FRZ61_38010.
Step 10: Cobalt-dihydro-precorrin 6 => Cobalt-precorrin 7. Cobalt-dihydro-precorrin 6 + S-Adenosyl-L-methionine <=> Cobalt-precorrin 7 + S-Adenosyl-L-homocysteine + CO2 (R07774, EC 2.1.1.196). Catalysed by precorrin-6B C5,15-methyltransferase / cobalt-precorrin-6B C5,C15-methyltransferase: FRZ61_38090.
Step 11: Cobalt-precorrin 7 => Cobalt-precorrin 8. Cobalt-precorrin 7 + S-Adenosyl-L-methionine <=> Cobalt-precorrin 8 + S-Adenosyl-L-homocysteine (R07775, EC 2.1.1.289). Catalysed by precorrin-6B C5,15-methyltransferase / cobalt-precorrin-6B C5,C15-methyltransferase: FRZ61_38090.
Step 12: Cobalt-precorrin 8 <=> Cobyrinate (R05814, EC 5.4.99.60). Catalysed by precorrin-8X/cobalt-precorrin-8 methylmutase: cobH (FRZ61_38100).
Step 13: Cobyrinate => Cob(II)yrinate a,c diamide. Cobyrinate + 2 L-Glutamine + 2 ATP + 2 H2O <=> Cob(II)yrinate a,c diamide + 2 L-Glutamate + 2 ADP + 2 Orthophosphate (R05815, EC 6.3.5.11). Catalysed by cobyrinic acid a,c-diamide synthase: FRZ61_37980.

## Reaction sequence 10 (genes listed for only part of it)
Step 1: L-Glutamate => L-Glutamyl-tRNA(Glu). tRNA(Glu) + L-Glutamate + ATP <=> L-Glutamyl-tRNA(Glu) + Diphosphate + AMP (R05578, EC 6.1.1.17). Catalysed by glutamyl-tRNA synthetase: gltX2 (FRZ61_22550), gltX1 (FRZ61_36290).
Step 2: L-Glutamyl-tRNA(Glu) => (S)-4-Amino-5-oxopentanoate. L-Glutamyl-tRNA(Glu) + NADPH + H+ <=> (S)-4-Amino-5-oxopentanoate + tRNA(Glu) + NADP+ (R04109, EC 1.2.1.70). Catalysed by glutamyl-tRNA reductase: hemA (FRZ61_42220).
Step 3: (S)-4-Amino-5-oxopentanoate => 5-Aminolevulinate. 5-Aminolevulinate <=> (S)-4-Amino-5-oxopentanoate (R02272, EC 5.4.3.8). Catalysed by glutamate-1-semialdehyde 2,1-aminomutase: FRZ61_17100, hemL (FRZ61_19750), hemL (FRZ61_23340), FRZ61_24800, FRZ61_27300, atrB (FRZ61_28740), hemL (FRZ61_28770), hemL (FRZ61_43440).
Step 4: 5-Aminolevulinate => Porphobilinogen. 2 5-Aminolevulinate <=> Porphobilinogen + 2 H2O (R00036, EC 4.2.1.24). Catalysed by porphobilinogen synthase: FRZ61_17560.
Step 5: Porphobilinogen => Hydroxymethylbilane. 4 Porphobilinogen + H2O <=> Hydroxymethylbilane + 4 Ammonia (R00084, EC 2.5.1.61). Catalysed by hydroxymethylbilane synthase: hemC (FRZ61_51680).
Step 6: Hydroxymethylbilane => Uroporphyrinogen III. Reaction R03165. No gene is listed for this step.
Step 7: Uroporphyrinogen III => Coproporphyrinogen III. Uroporphyrinogen III <=> Coproporphyrinogen III + 4 CO2 (R03197, EC 4.1.1.37). Catalysed by uroporphyrinogen decarboxylase: hemE (FRZ61_50450).
Step 8: Coproporphyrinogen III => Protoporphyrinogen IX. Coproporphyrinogen III + Oxygen <=> Protoporphyrinogen IX + 2 CO2 + 2 H2O (R03220, EC 1.3.3.3). Catalysed by coproporphyrinogen III oxidase: hemF (FRZ61_09310). Alternatively: Coproporphyrinogen III + 2 S-Adenosyl-L-methionine <=> Protoporphyrinogen IX + 2 CO2 + 2 L-Methionine + 2 5'-Deoxyadenosine (R06895, EC 1.3.98.3). Catalysed by oxygen-independent coproporphyrinogen III oxidase: hemN (FRZ61_11660).
Step 9: Protoporphyrinogen IX => Protoporphyrin. Protoporphyrinogen IX + 3 Acceptor <=> Protoporphyrin + 3 Reduced acceptor (R12605, EC 1.3.99.-). Catalysed by protoporphyrinogen IX oxidase: FRZ61_50470.
Step 10: Protoporphyrin => Heme. Protoporphyrin + Fe2+ <=> Heme + 2 H+ (R00310, EC 4.98.1.1). Catalysed by protoporphyrin/coproporphyrin ferrochelatase: hemH (FRZ61_50460).

## Reaction sequence 11 (genes listed for only part of it)
Step 1: Uroporphyrinogen III => Precorrin 2. Reaction R03194 (cysG, FRZ61_37990), as in step 1 of reaction sequence 9.
Step 2: Precorrin 2 => Precorrin 3A. S-Adenosyl-L-methionine + Precorrin 2 <=> S-Adenosyl-L-homocysteine + Precorrin 3A + H+ (R03948, EC 2.1.1.130). Catalysed by precorrin-2/cobalt-factor-2 C20-methyltransferase: FRZ61_38080.
Step 3: Precorrin 3A => Precorrin 3B. Reaction R05217. No gene is listed for this step.
Step 4: Precorrin 3B => Precorrin 4. S-Adenosyl-L-methionine + Precorrin 3B <=> S-Adenosyl-L-homocysteine + Precorrin 4 (R05180, EC 2.1.1.131). Catalysed by cobalt-precorrin 5A hydrolase / cobalt-factor III methyltransferase / precorrin-3B C17-methyltransferase: FRZ61_38070.
Step 5: Precorrin 4 => Precorrin 5. S-Adenosyl-L-methionine + Precorrin 4 <=> S-Adenosyl-L-homocysteine + Precorrin 5 (R05181, EC 2.1.1.133). Catalysed by precorrin-4/cobalt-precorrin-4 C11-methyltransferase: FRZ61_38060.
Step 6: Precorrin 5 => Precorrin 6X. Reaction R05219. No gene is listed for this step.
Step 7: Precorrin 6X => Precorrin 6Y. Precorrin 6Y + NADP+ <=> Precorrin 6X + NADPH + H+ (R05150, EC 1.3.1.54). Catalysed by precorrin-6A/cobalt-precorrin-6A reductase: FRZ61_38010.
Step 8: Precorrin 6Y => Precorrin 8X. 2 S-Adenosyl-L-methionine + Precorrin 6Y <=> 2 S-Adenosyl-L-homocysteine + Precorrin 8X + CO2 (R05149, EC 2.1.1.132). Catalysed by precorrin-6B C5,15-methyltransferase / cobalt-precorrin-6B C5,C15-methyltransferase: FRZ61_38090.
Step 9: Precorrin 8X <=> Hydrogenobyrinate (R05177, EC 5.4.99.61). Catalysed by precorrin-8X/cobalt-precorrin-8 methylmutase: cobH.
Step 10: Hydrogenobyrinate => Hydrogenobyrinate a,c diamide. Hydrogenobyrinate + 2 L-Glutamine + 2 ATP + 2 H2O <=> Hydrogenobyrinate a,c diamide + 2 Orthophosphate + 2 L-Glutamate + 2 ADP (R05224, EC 6.3.5.9). Catalysed by cobyrinic acid a,c-diamide synthase: FRZ61_37980.
Step 11: Hydrogenobyrinate a,c diamide => Cob(II)yrinate a,c diamide. Hydrogenobyrinate a,c diamide + Cobalt ion + ATP + H2O <=> Cob(II)yrinate a,c diamide + Orthophosphate + ADP + H+ (R05227, EC 6.6.1.2). Catalysed by cobaltochelatase CobN: cobN (FRZ61_38150); cobaltochelatase CobS: FRZ61_42720; cobaltochelatase CobT: cobT (FRZ61_42730).

## Reaction sequence 12 (genes listed for only part of it)
Step 1: GTP => 2,5-Diamino-6-(5-phospho-D-ribosylamino)pyrimidin-4(3H)-one. GTP + 4 H2O <=> Formate + 2,5-Diamino-6-(5-phospho-D-ribosylamino)pyrimidin-4(3H)-one + 2 Orthophosphate (R00425, EC 3.5.4.25). Catalysed by GTP cyclohydrolase II: FRZ61_50810; 3,4-dihydroxy 2-butanone 4-phosphate synthase / GTP cyclohydrolase II: FRZ61_26490.
Step 2: 2,5-Diamino-6-(5-phospho-D-ribosylamino)pyrimidin-4(3H)-one => 5-Amino-6-(5'-phosphoribosylamino)uracil. 2,5-Diamino-6-(5-phospho-D-ribosylamino)pyrimidin-4(3H)-one + H2O <=> 5-Amino-6-(5'-phosphoribosylamino)uracil + Ammonia (R03459, EC 3.5.4.26). Catalysed by diaminohydroxyphosphoribosylaminopyrimidine deaminase / 5-amino-6-(5-phosphoribosylamino)uracil reductase: FRZ61_26510.
Step 3: 5-Amino-6-(5'-phosphoribosylamino)uracil => 5-Amino-6-(5'-phospho-D-ribitylamino)uracil. 5-Amino-6-(5'-phospho-D-ribitylamino)uracil + NADP+ <=> 5-Amino-6-(5'-phosphoribosylamino)uracil + NADPH + H+ (R03458, EC 1.1.1.193). Catalysed by diaminohydroxyphosphoribosylaminopyrimidine deaminase / 5-amino-6-(5-phosphoribosylamino)uracil reductase: FRZ61_26510.
Step 4: 5-Amino-6-(5'-phospho-D-ribitylamino)uracil => 5-Amino-6-(1-D-ribitylamino)uracil. Reaction R07280. No gene is listed for this step.

The pathway described above: Biosynthesis of cofactors - Hypericibacter adhaerens
KEGG pathway hadh01240
Class: Pathway map
